Metabolic pathways - Bacillus pumilus SAFR-032 (part 7 of 7)
KEGG pathway bpu01100
Organism: Bacillus pumilus SAFR-032 (Prokaryotes > Bacteria > Bacilli > Bacillus)
The steps and any description are KEGG's general ones. This genome's genes are matched to them by orthology.

Further reactions
- Pectate <=> 4-(4-Deoxy-alpha-D-gluc-4-enuronosyl)-D-galacturonate. Pectate <=> 4-(4-Deoxy-alpha-D-gluc-4-enuronosyl)-D-galacturonate + Pectate (R02361, EC 4.2.2.2). Catalysed by pectate lyase: BPUM_3515.
- 5-Dehydro-4-deoxy-D-glucuronate <=> (4S)-4,6-Dihydroxy-2,5-dioxohexanoate (R04383, EC 5.3.1.17). Catalysed by 4-deoxy-L-threo-5-hexosulose-uronate ketol-isomerase: BPUM_3246.
- CDP-diacylglycerol <=> Phosphatidylglycerophosphate. CDP-diacylglycerol + sn-Glycerol 3-phosphate <=> CMP + Phosphatidylglycerophosphate (R01801, EC 2.7.8.5). Catalysed by CDP-diacylglycerol---glycerol-3-phosphate 3-phosphatidyltransferase: BPUM_1596.
- Phosphatidylglycerophosphate <=> Phosphatidylglycerol. Phosphatidylglycerophosphate + H2O <=> Phosphatidylglycerol + Orthophosphate (R02029, EC 3.1.3.27). Catalysed by phosphatidylglycerophosphatase: BPUM_2302.
- Cardiolipin <=> Phosphatidylglycerol. 2 Phosphatidylglycerol <=> Cardiolipin + Glycerol (R07390, EC 2.7.8.-). Catalysed by cardiolipin synthase A/B: BPUM_1080, BPUM_3375, BPUM_3380.
- Cardiolipin <=> Phosphatidylglycerol. Phosphatidylglycerol + Phosphatidylethanolamine <=> Cardiolipin + Ethanolamine (R11062, EC 2.7.8.-). Catalysed by cardiolipin synthase C: BPUM_1772.
- D-Glucose 6-phosphate <=> D-Glucose. ATP + D-Glucose <=> ADP + D-Glucose 6-phosphate (R00299, EC 2.7.1.2). Catalysed by glucokinase: BPUM_2215.
- D-Glucose 6-phosphate <=> D-Fructose 6-phosphate (R00771, EC 5.3.1.9). Catalysed by glucose-6-phosphate isomerase: BPUM_2802.
- D-Ornithine <=> 5-Amino-2-oxopentanoic acid. D-Ornithine + 2-Oxo acid <=> 5-Amino-2-oxopentanoic acid + D-Amino acid (R02459, EC 2.6.1.21). Catalysed by D-alanine transaminase: BPUM_0916.
- Glutathione <=> Cys-Gly. Glutathione + H2O <=> Cys-Gly + L-Glutamate (R00494, EC 3.4.19.13). Catalysed by gamma-glutamyltranspeptidase / glutathione hydrolase: BPUM_1164.
- Cys-Gly <=> Glycine + L-Cysteine. Cys-Gly + H2O <=> L-Cysteine + Glycine (R00899, EC 3.4.11.1). Catalysed by leucyl aminopeptidase: BPUM_2866.
- Glutathione <=> (5-L-Glutamyl)-L-amino acid. Glutathione + L-Amino acid <=> Cys-Gly + (5-L-Glutamyl)-L-amino acid (R01262, EC 2.3.2.2). Catalysed by gamma-glutamyltranspeptidase / glutathione hydrolase: BPUM_1164.
- R-S-Glutathione <=> R-S-Cysteinylglycine. R-S-Glutathione + H2O <=> R-S-Cysteinylglycine + L-Glutamate (R03916, EC 2.3.2.2). Catalysed by gamma-glutamyltranspeptidase / glutathione hydrolase: BPUM_1164.
- R-S-Cysteinylglycine <=> S-Substituted L-cysteine. R-S-Cysteinylglycine + H2O <=> S-Substituted L-cysteine + Glycine (R04951, EC 3.4.11.1). Catalysed by leucyl aminopeptidase: BPUM_2866.
- Glutathione disulfide <=> Glutathione. Hydrogen peroxide + 2 Glutathione <=> Glutathione disulfide + 2 H2O (R00274, EC 1.11.1.9). Catalysed by glutathione peroxidase: BPUM_1925.
- Nitroalkane <=> Nitrite. Ethylnitronate + Oxygen + Reduced FMN <=> Acetaldehyde + Nitrite + FMN + H2O (R00025, EC 1.13.12.16). Catalysed by nitronate monooxygenase: BPUM_2794.
- (R)-Malate <=> Pyruvate. (R)-Malate + NAD+ <=> Pyruvate + CO2 + NADH + H+ (R00215, EC 1.1.1.83). Catalysed by tartrate dehydrogenase/decarboxylase / D-malate dehydrogenase: BPUM_0399.
- 4-Carboxy-4-hydroxy-2-oxoadipate <=> Oxaloacetate. 4-Carboxy-4-hydroxy-2-oxoadipate <=> Oxaloacetate + Pyruvate (R00350, EC 4.1.3.17). Catalysed by 4-hydroxy-4-methyl-2-oxoglutarate aldolase: BPUM_3413.
- 4-Hydroxy-2-oxoglutarate <=> Glyoxylate. 4-Hydroxy-2-oxoglutarate <=> Pyruvate + Glyoxylate (R00470, EC 4.1.3.42). Catalysed by 2-dehydro-3-deoxyphosphogluconate aldolase / (4S)-4-hydroxy-2-oxoglutarate aldolase: BPUM_3243.
- L-Asparagine <=> L-Aspartate. L-Asparagine + H2O <=> L-Aspartate + Ammonia (R00485, EC 3.5.1.1). Catalysed by L-asparaginase: BPUM_0470, BPUM_3548.
- L-Asparagine <=> L-Aspartate. ATP + L-Aspartate + L-Glutamine + H2O <=> AMP + Diphosphate + L-Asparagine + L-Glutamate (R00578, EC 6.3.5.4). Catalysed by asparagine synthase (glutamine-hydrolysing): BPUM_1010, BPUM_2685.
- ITP <=> IMP. ITP + H2O <=> IMP + Diphosphate (R00720, EC 3.6.1.66). Catalysed by XTP/dITP diphosphohydrolase: BPUM_2490.
- ITP <=> IDP. ATP + IDP <=> ADP + ITP (R00722, EC 2.7.4.6). Catalysed by nucleoside-diphosphate kinase: BPUM_2004.
- Ethanol <=> Acetaldehyde. Ethanol + NADP+ <=> Acetaldehyde + NADPH + H+ (R00746, EC 1.1.1.2). Catalysed by alcohol dehydrogenase (NADP+): BPUM_0461.
- Ethanol <=> Acetaldehyde. Ethanol + NAD+ <=> Acetaldehyde + NADH + H+ (R00754, EC 1.1.1.1). Catalysed by S-(hydroxymethyl)glutathione dehydrogenase / alcohol dehydrogenase: BPUM_0237.
- Maltose 6'-phosphate <=> D-Glucose 6-phosphate. H2O + Maltose 6'-phosphate <=> D-Glucose + D-Glucose 6-phosphate (R00838, EC 3.2.1.122). Catalysed by maltose-6'-phosphate glucosidase: BPUM_0661.
- D-Sorbitol <=> D-Fructose. D-Sorbitol + NAD+ <=> D-Fructose + NADH + H+ (R00875, EC 1.1.1.14). Catalysed by L-iditol 2-dehydrogenase: BPUM_1170.
- D-Ribose <=> D-Ribose 5-phosphate. ATP + D-Ribose <=> ADP + D-Ribose 5-phosphate (R01051, EC 2.7.1.15). Catalysed by ribokinase: BPUM_3264.
- ADP-ribose <=> D-Ribose 5-phosphate. ADP-ribose + H2O <=> AMP + D-Ribose 5-phosphate (R01054, EC 3.6.1.13, 3.6.1.-). Catalysed by ADP-ribose diphosphatase: BPUM_2090.
- Butanoylphosphate <=> Butanoyl-CoA. Butanoyl-CoA + Orthophosphate <=> CoA + Butanoylphosphate (R01174, EC 2.3.1.19). Catalysed by phosphate butyryltransferase: BPUM_2148.
- O-Acetyl-L-homoserine <=> L-Homocysteine. O-Acetyl-L-homoserine + Hydrogen sulfide <=> L-Homocysteine + Acetate (R01287, EC 2.5.1.49). Catalysed by O-acetylhomoserine (thiol)-lyase: BPUM_0854.
- 2-Oxosuccinamate <=> Oxaloacetate. 2-Oxosuccinamate + H2O <=> Oxaloacetate + Ammonia (R00348, EC 3.5.1.3). Catalysed by omega-amidase: BPUM_0296.
- Acyl-[acyl-carrier protein] <=> trans-2,3-Dehydroacyl-[acyl-carrier protein]. Acyl-[acyl-carrier protein] + NADP+ <=> trans-2,3-Dehydroacyl-[acyl-carrier protein] + NADPH + H+ (R01404, EC 1.3.1.10, 1.3.1.104). Catalysed by enoyl-[acyl-carrier protein] reductase I: BPUM_1101; enoyl-[acyl-carrier protein] reductase III: BPUM_0812.
- 1,4-beta-D-Xylan <=> D-Xylose. D-Xylose + 1,4-beta-D-Xylan <=> 1,4-beta-D-Xylan + H2O (R01433, EC 3.2.1.37). Catalysed by xylan 1,4-beta-xylosidase: BPUM_1831.
- D-Xylose <=> D-Xylulose (R01432, EC 5.3.1.5). Catalysed by xylose isomerase: BPUM_1829.
- Cob(I)alamin <=> Cobamide coenzyme. ATP + Cob(I)alamin <=> Triphosphate + Cobamide coenzyme (R01492, EC 2.5.1.17). Catalysed by cob(I)alamin adenosyltransferase: BPUM_2969.
- Deoxycytidine <=> dCMP. dCMP + H2O <=> Deoxycytidine + Orthophosphate (R01664, EC 3.1.3.5). Catalysed by 2',3'-cyclic-nucleotide 2'-phosphodiesterase / 3'-nucleotidase / 5'-nucleotidase: cpdB.
- Deoxycytidine <=> dCMP. ATP + Deoxycytidine <=> ADP + dCMP (R01666, EC 2.7.1.74). Catalysed by deoxyadenosine/deoxycytidine kinase: BPUM_0511.
- Butanoylphosphate <=> Butanoic acid. ATP + Butanoic acid <=> ADP + Butanoylphosphate (R01688, EC 2.7.2.7). Catalysed by butyrate kinase: BPUM_2146.
- Butanoic acid <=> Butanoyl-CoA. Butanoyl-CoA + Acetate <=> Butanoic acid + Acetyl-CoA (R01179, EC 2.8.3.8). Catalysed by acetate CoA/acetoacetate CoA-transferase alpha subunit: BPUM_0613; acetate CoA/acetoacetate CoA-transferase beta subunit: BPUM_0614.
- (R)-S-Lactoylglutathione <=> (R)-Lactate. (R)-S-Lactoylglutathione + H2O <=> Glutathione + (R)-Lactate (R01736, EC 3.1.2.6). Catalysed by hydroxyacylglutathione hydrolase: BPUM_2209.
- 2-Keto-D-gluconic acid <=> D-Gluconic acid. D-Gluconic acid + NADP+ <=> 2-Keto-D-gluconic acid + NADPH + H+ (R01739, EC 1.1.1.215). Catalysed by glyoxylate/hydroxypyruvate/2-ketogluconate reductase: BPUM_3108.
- O-Acetyl-L-homoserine <=> L-Homoserine. Acetyl-CoA + L-Homoserine <=> CoA + O-Acetyl-L-homoserine (R01776, EC 2.3.1.31). Catalysed by homoserine O-succinyltransferase/O-acetyltransferase: BPUM_1927.
- O-Acetyl-L-homoserine <=> L-Homocysteine. O-Acetyl-L-homoserine + Thiosulfate + Thioredoxin + H+ <=> L-Homocysteine + Sulfite + Thioredoxin disulfide + Acetate (R02026). Catalysed by cystathionine gamma-synthase: BPUM_1119; O-acetylhomoserine (thiol)-lyase: BPUM_0854.
- Imidazole-4-acetaldehyde <=> Imidazole-4-acetate. Imidazole-4-acetaldehyde + NAD+ + H2O <=> Imidazole-4-acetate + NADH + H+ (R04065, EC 1.2.1.3). Catalysed by aldehyde dehydrogenase (NAD+): BPUM_1776, BPUM_1857.
- D-Mannitol 1-phosphate <=> D-Fructose 6-phosphate. D-Mannitol 1-phosphate + NAD+ <=> D-Fructose 6-phosphate + NADH + H+ (R00758, EC 1.1.1.17). Catalysed by mannitol-1-phosphate 5-dehydrogenase: BPUM_0371.
- (S)-Lactaldehyde <=> Methylglyoxal. (S)-Lactaldehyde + NADP+ <=> Methylglyoxal + NADPH + H+ (R02260, EC 1.1.1.283). Catalysed by methylglyoxal/glyoxal reductase: BPUM_0203, BPUM_2664, BPUM_3004.
- Nicotinamide-beta-riboside <=> Nicotinamide. Nicotinamide-beta-riboside + Orthophosphate <=> Nicotinamide + alpha-D-Ribose 1-phosphate (R02294, EC 2.4.2.1). Catalysed by purine-nucleoside phosphorylase: BPUM_2080; purine-nucleoside phosphorylase: BPUM_1884.
- Nicotinamide-beta-riboside <=> Nicotinamide D-ribonucleotide. Nicotinamide D-ribonucleotide + H2O <=> Nicotinamide-beta-riboside + Orthophosphate (R02323, EC 3.1.3.5). Catalysed by 2',3'-cyclic-nucleotide 2'-phosphodiesterase / 3'-nucleotidase / 5'-nucleotidase: cpdB.
- Nicotinamide D-ribonucleotide <=> NAD+. ATP + Nicotinamide D-ribonucleotide <=> Diphosphate + NAD+ (R00137, EC 2.7.7.18). Catalysed by nicotinate-nucleotide adenylyltransferase: BPUM_2298.
- Deoxycytidine <=> Deoxyuridine. Deoxycytidine + H2O <=> Deoxyuridine + Ammonia (R02485, EC 3.5.4.5). Catalysed by cytidine deaminase: BPUM_1737, BPUM_2263.
- Deoxyuridine <=> dUMP. ATP + Deoxyuridine <=> ADP + dUMP (R02099, EC 2.7.1.21). Catalysed by thymidine kinase: BPUM_3349.
- Deoxyuridine <=> dUMP. dUMP + H2O <=> Deoxyuridine + Orthophosphate (R02102, EC 3.1.3.5). Catalysed by 2',3'-cyclic-nucleotide 2'-phosphodiesterase / 3'-nucleotidase / 5'-nucleotidase: cpdB.
- Deoxyuridine <=> Uracil. Deoxyuridine + Orthophosphate <=> Uracil + 2-Deoxy-D-ribose 1-phosphate (R02484, EC 2.4.2.2, 2.4.2.1). Catalysed by pyrimidine-nucleoside phosphorylase: deoA; purine-nucleoside phosphorylase: BPUM_2080; purine-nucleoside phosphorylase: BPUM_1884.
- (R)-S-Lactoylglutathione <=> Methylglyoxal. (R)-S-Lactoylglutathione <=> Glutathione + Methylglyoxal (R02530, EC 4.4.1.5). Catalysed by lactoylglutathione lyase: BPUM_0376, BPUM_3489.
- Mannitol <=> D-Mannitol 1-phosphate. Protein N(pi)-phospho-L-histidine + Mannitol <=> Protein histidine + D-Mannitol 1-phosphate (R02704, EC 2.7.1.197). Catalysed by mannitol PTS system EIIA component: BPUM_0370; mannitol PTS system EIICBA or EIICB component: BPUM_0369.
- beta-D-Fructose 6-phosphate <=> alpha-D-Glucose 6-phosphate. alpha-D-Glucose 6-phosphate <=> beta-D-Fructose 6-phosphate (R02740, EC 5.3.1.9). Catalysed by glucose-6-phosphate isomerase: BPUM_2802.
- 2-Deoxy-D-ribose 1-phosphate <=> 2-Deoxy-D-ribose 5-phosphate (R02749, EC 5.4.2.7). Catalysed by phosphopentomutase: BPUM_2081.
- 2-Deoxy-D-ribose 5-phosphate <=> D-Glyceraldehyde 3-phosphate. 2-Deoxy-D-ribose 5-phosphate <=> D-Glyceraldehyde 3-phosphate + Acetaldehyde (R01066, EC 4.1.2.4). Catalysed by deoxyribose-phosphate aldolase: BPUM_3587.
- 2-Deoxy-D-ribose 5-phosphate <=> Deoxyribose. 2-Deoxy-D-ribose 5-phosphate + ADP <=> Deoxyribose + ATP (R02750, EC 2.7.1.15). Catalysed by ribokinase: BPUM_3264.
- 3-Oxoacyl-[acyl-carrier protein] <=> (3R)-3-Hydroxyacyl-[acyl-carrier protein]. (3R)-3-Hydroxyacyl-[acyl-carrier protein] + NADP+ <=> 3-Oxoacyl-[acyl-carrier protein] + NADPH + H+ (R02767, EC 1.1.1.100). Catalysed by 3-oxoacyl-[acyl-carrier protein] reductase: BPUM_1175, BPUM_1176, BPUM_1285, BPUM_1490, fabG, BPUM_2971.
- (3R)-3-Hydroxyacyl-[acyl-carrier protein] <=> trans-2,3-Dehydroacyl-[acyl-carrier protein]. (3R)-3-Hydroxyacyl-[acyl-carrier protein] <=> trans-2,3-Dehydroacyl-[acyl-carrier protein] + H2O (R10208, EC 4.2.1.59). Catalysed by 3-hydroxyacyl-[acyl-carrier-protein] dehydratase: BPUM_3286.
- UDP-N-acetylmuramoyl-L-alanine <=> UDP-N-acetylmuramoyl-L-alanyl-D-glutamate. ATP + UDP-N-acetylmuramoyl-L-alanine + D-Glutamate <=> ADP + Orthophosphate + UDP-N-acetylmuramoyl-L-alanyl-D-glutamate (R02783, EC 6.3.2.9). Catalysed by UDP-N-acetylmuramoylalanine--D-glutamate ligase: murD (BPUM_1413).
- UDP-N-acetylmuramoyl-L-alanyl-gamma-D-glutamyl-L-lysine <=> UDPMurNAc(oyl-L-Ala-D-gamma-Glu-L-Lys-D-Ala-D-Ala). ATP + UDP-N-acetylmuramoyl-L-alanyl-gamma-D-glutamyl-L-lysine + D-Alanyl-D-alanine <=> ADP + Orthophosphate + UDPMurNAc(oyl-L-Ala-D-gamma-Glu-L-Lys-D-Ala-D-Ala) (R04573, EC 6.3.2.10). Catalysed by UDP-N-acetylmuramoyl-tripeptide--D-alanyl-D-alanine ligase: BPUM_0428.
- UDPMurNAc(oyl-L-Ala-D-gamma-Glu-L-Lys-D-Ala-D-Ala) <=> MurAc(oyl-L-Ala-D-gamma-Glu-L-Lys-D-Ala-D-Ala)-diphospho-undecaprenol. UDPMurNAc(oyl-L-Ala-D-gamma-Glu-L-Lys-D-Ala-D-Ala) + di-trans,poly-cis-Undecaprenyl phosphate <=> UMP + MurAc(oyl-L-Ala-D-gamma-Glu-L-Lys-D-Ala-D-Ala)-diphospho-undecaprenol (R05629, EC 2.7.8.13). Catalysed by phospho-N-acetylmuramoyl-pentapeptide-transferase: BPUM_1412.
- MurAc(oyl-L-Ala-D-gamma-Glu-L-Lys-D-Ala-D-Ala)-diphospho-undecaprenol <=> Undecaprenyl-diphospho-N-acetylmuramoyl-(N-acetylglucosamine)-L-alanyl-gamma-D-glutamyl-L-lysyl-D-alanyl-D-alanine. MurAc(oyl-L-Ala-D-gamma-Glu-L-Lys-D-Ala-D-Ala)-diphospho-undecaprenol + UDP-N-acetyl-alpha-D-glucosamine <=> Undecaprenyl-diphospho-N-acetylmuramoyl-(N-acetylglucosamine)-L-alanyl-gamma-D-glutamyl-L-lysyl-D-alanyl-D-alanine + UDP (R05662, EC 2.4.1.227). Catalysed by UDP-N-acetylglucosamine--N-acetylmuramyl-(pentapeptide) pyrophosphoryl-undecaprenol N-acetylglucosamine transferase: BPUM_1415.
- XTP <=> Xanthosine 5'-phosphate. XTP + H2O <=> Xanthosine 5'-phosphate + Diphosphate (R02720, EC 3.6.1.66). Catalysed by XTP/dITP diphosphohydrolase: BPUM_2490.
- Pantetheine <=> Pantetheine 4'-phosphate. ATP + Pantetheine <=> ADP + Pantetheine 4'-phosphate (R02971, EC 2.7.1.33). Catalysed by type I pantothenate kinase: BPUM_2105; type III pantothenate kinase: BPUM_0054.
- 3-Mercaptolactate <=> Mercaptopyruvate. 3-Mercaptolactate + NAD+ <=> Mercaptopyruvate + NADH + H+ (R03104, EC 1.1.1.27). Catalysed by L-lactate dehydrogenase: BPUM_0277.
- UDP-N-acetylmuramoyl-L-alanine <=> UDP-N-acetylmuramate. ATP + UDP-N-acetylmuramate + L-Alanine <=> ADP + Orthophosphate + UDP-N-acetylmuramoyl-L-alanine (R03193, EC 6.3.2.8). Catalysed by UDP-N-acetylmuramate--alanine ligase: BPUM_2626.
- O-Acetyl-L-homoserine <=> L-Cystathionine. O-Acetyl-L-homoserine + L-Cysteine <=> L-Cystathionine + Acetate (R03217, EC 2.5.1.48). Catalysed by cystathionine gamma-synthase: BPUM_1119.
- 4-Trimethylammoniobutanal <=> 4-Trimethylammoniobutanoate. 4-Trimethylammoniobutanal + NAD+ + H2O <=> 4-Trimethylammoniobutanoate + NADH + H+ (R03283, EC 1.2.1.3). Catalysed by aldehyde dehydrogenase (NAD+): BPUM_1776, BPUM_1857.
- 2-Carboxy-2,5-dihydro-5-oxofuran-2-acetate <=> 2-Oxo-2,3-dihydrofuran-5-acetate. 2-Carboxy-2,5-dihydro-5-oxofuran-2-acetate <=> 2-Oxo-2,3-dihydrofuran-5-acetate + CO2 (R03470, EC 4.1.1.44). Catalysed by 4-carboxymuconolactone decarboxylase: BPUM_0541.
- 2',3'-Cyclic AMP <=> 3'-AMP. 2',3'-Cyclic AMP + H2O <=> 3'-AMP (R03537, EC 3.1.4.16). Catalysed by 2',3'-cyclic-nucleotide 2'-phosphodiesterase / 3'-nucleotidase / 5'-nucleotidase: cpdB; 2',3'-cyclic-nucleotide 2'-phosphodiesterase: BPUM_1600.
- 3'-AMP <=> Adenosine. 3'-AMP + H2O <=> Adenosine + Orthophosphate (R01562, EC 3.1.3.6). Catalysed by 2',3'-cyclic-nucleotide 2'-phosphodiesterase / 3'-nucleotidase / 5'-nucleotidase: cpdB.
- 2',3'-Cyclic UMP <=> 3'-UMP. 2',3'-Cyclic UMP + H2O <=> 3'-UMP (R03538, EC 3.1.4.16). Catalysed by 2',3'-cyclic-nucleotide 2'-phosphodiesterase / 3'-nucleotidase / 5'-nucleotidase: cpdB; 2',3'-cyclic-nucleotide 2'-phosphodiesterase: BPUM_1600.
- 3'-UMP <=> Uridine. 3'-UMP + H2O <=> Uridine + Orthophosphate (R01877, EC 3.1.3.6). Catalysed by 2',3'-cyclic-nucleotide 2'-phosphodiesterase / 3'-nucleotidase / 5'-nucleotidase: cpdB.
- Carbamate <=> Carbamoyl phosphate. ATP + Carbamate <=> ADP + Carbamoyl phosphate (R01395, EC 6.3.5.5). Catalysed by carbamoyl-phosphate synthase large subunit: BPUM_1047, BPUM_1451; carbamoyl-phosphate synthase small subunit: BPUM_1046, BPUM_1450.
- D-Allose 6-phosphate <=> D-Allulose 6-phosphate (R09030, EC 5.3.1.6). Catalysed by ribose 5-phosphate isomerase B: BPUM_3337.
- D-Allulose 6-phosphate <=> D-Fructose 6-phosphate (R09031, EC 5.1.3.-). Catalysed by D-allulose-6-phosphate 3-epimerase: BPUM_1755.
- L-Selenocysteine <=> L-Alanine + Hydrogen selenide. L-Selenocysteine + Reduced acceptor <=> Hydrogen selenide + L-Alanine + Acceptor (R03599, EC 4.4.1.16). Catalysed by cysteine desulfurase / selenocysteine lyase: BPUM_2925.
- Phylloquinone <=> Phylloquinol. Phylloquinone + NADH + H+ <=> Phylloquinol + NAD+ (R03816, EC 1.6.5.2). Catalysed by NAD(P)H dehydrogenase (quinone): BPUM_0365, BPUM_2597; NAD(P)H dehydrogenase (quinone): BPUM_0860, BPUM_3713; NAD(P)H dehydrogenase (quinone): BPUM_1671.
- Glutaminyl-tRNA <=> L-Glutamyl-tRNA(Gln). Glutaminyl-tRNA + L-Glutamate + Orthophosphate + ADP <=> L-Glutamyl-tRNA(Gln) + L-Glutamine + ATP + H2O (R03905, EC 6.3.5.7). Catalysed by aspartyl-tRNA(Asn)/glutamyl-tRNA(Gln) amidotransferase subunit A: gatA (BPUM_0645); aspartyl-tRNA(Asn)/glutamyl-tRNA(Gln) amidotransferase subunit B: BPUM_0646; aspartyl-tRNA(Asn)/glutamyl-tRNA(Gln) amidotransferase subunit C: BPUM_0644.
- L-Glutamyl-tRNA(Gln) <=> L-Glutamate. ATP + L-Glutamate + tRNA(Gln) <=> AMP + Diphosphate + L-Glutamyl-tRNA(Gln) (R03651, EC 6.1.1.24). Catalysed by nondiscriminating glutamyl-tRNA synthetase: BPUM_0077.
- 2',3'-Cyclic CMP <=> 3'-CMP. 2',3'-Cyclic CMP + H2O <=> 3'-CMP (R03929, EC 3.1.4.16). Catalysed by 2',3'-cyclic-nucleotide 2'-phosphodiesterase / 3'-nucleotidase / 5'-nucleotidase: cpdB; 2',3'-cyclic-nucleotide 2'-phosphodiesterase: BPUM_1600.
- 3'-CMP <=> Cytidine. 3'-CMP + H2O <=> Cytidine + Orthophosphate (R02370, EC 3.1.3.6). Catalysed by 2',3'-cyclic-nucleotide 2'-phosphodiesterase / 3'-nucleotidase / 5'-nucleotidase: cpdB.
- alpha-D-Galactosyl-(1->4)-beta-D-galactosyl-(1->4)-beta-D-glucosyl-(1<->1)-ceramide <=> Lactosylceramide. alpha-D-Galactosyl-(1->4)-beta-D-galactosyl-(1->4)-beta-D-glucosyl-(1<->1)-ceramide + H2O <=> D-Galactose + Lactosylceramide (R03618, EC 3.2.1.22). Catalysed by alpha-galactosidase: BPUM_1750.
- 2-Methylbut-2-enoyl-CoA <=> (S)-2-Methylbutanoyl-CoA. (S)-2-Methylbutanoyl-CoA + Acceptor <=> 2-Methylbut-2-enoyl-CoA + Reduced acceptor (R03172, EC 1.3.8.1). Catalysed by butyryl-CoA dehydrogenase: BPUM_3370.
- 4-Hydroxyphenylethanol <=> 4-Hydroxyphenylacetaldehyde. 4-Hydroxyphenylethanol + NAD+ <=> 4-Hydroxyphenylacetaldehyde + NADH + H+ (R04304, EC 1.1.1.90). Catalysed by aryl-alcohol dehydrogenase: BPUM_1147.
- 5-Hydroxyindoleacetaldehyde <=> 5-Hydroxyindoleacetate. 5-Hydroxyindoleacetaldehyde + NAD+ + H2O <=> 5-Hydroxyindoleacetate + H+ + NADH (R04903, EC 1.2.1.3). Catalysed by aldehyde dehydrogenase (NAD+): BPUM_1776, BPUM_1857.
- L-Selenocysteine <=> L-Selenocystathionine. O-Phosphorylhomoserine + L-Selenocysteine <=> L-Selenocystathionine + Orthophosphate (R04944, EC 2.5.1.48). Catalysed by cystathionine gamma-synthase: BPUM_1119.
- L-Selenocystathionine <=> Selenohomocysteine. L-Selenocystathionine + H2O <=> Selenohomocysteine + Ammonia + Pyruvate (R04941, EC 4.4.1.13). Catalysed by cysteine-S-conjugate beta-lyase: BPUM_1120; cysteine-S-conjugate beta-lyase: BPUM_2811.
- Selenohomocysteine <=> L-Selenomethionine. Selenohomocysteine + 5-Methyltetrahydropteroyltri-L-glutamate <=> L-Selenomethionine + Tetrahydropteroyltri-L-glutamate (R09365, EC 2.1.1.13, 2.1.1.14). Catalysed by 5-methyltetrahydrofolate--homocysteine methyltransferase: BPUM_1026; 5-methyltetrahydropteroyltriglutamate--homocysteine methyltransferase: BPUM_1215; methionine synthase / methylenetetrahydrofolate reductase (NADH): BPUM_1027.
- L-Selenomethionine <=> Selenomethionyl-tRNA(Met). ATP + L-Selenomethionine + tRNA(Met) <=> AMP + Diphosphate + Selenomethionyl-tRNA(Met) (R04773, EC 6.1.1.10). Catalysed by methionyl-tRNA synthetase: BPUM_0022.
- L-Selenocysteine <=> L-Selenocystathionine. O-Succinyl-L-homoserine + L-Selenocysteine <=> L-Selenocystathionine + Succinate (R04946, EC 2.5.1.48). Catalysed by cystathionine gamma-synthase: BPUM_1119.
- 2',3'-Cyclic GMP <=> Guanosine 3'-phosphate. 2',3'-Cyclic GMP + H2O <=> Guanosine 3'-phosphate (R05135, EC 3.1.4.16). Catalysed by 2',3'-cyclic-nucleotide 2'-phosphodiesterase / 3'-nucleotidase / 5'-nucleotidase: cpdB; 2',3'-cyclic-nucleotide 2'-phosphodiesterase: BPUM_1600.
- Guanosine 3'-phosphate <=> Guanosine. Guanosine 3'-phosphate + H2O <=> Guanosine + Orthophosphate (R02148, EC 3.1.3.6). Catalysed by 2',3'-cyclic-nucleotide 2'-phosphodiesterase / 3'-nucleotidase / 5'-nucleotidase: cpdB.
- trans-3-Chloroacrylic acid <=> trans-3-Chloroallyl aldehyde. trans-3-Chloroallyl aldehyde + H2O <=> trans-3-Chloroacrylic acid + 2 H+ (R05237, EC 1.2.1.3). Catalysed by aldehyde dehydrogenase (NAD+): BPUM_1776, BPUM_1857.
- trans-3-Chloroallyl aldehyde <=> trans-3-Chloro-2-propene-1-ol. trans-3-Chloro-2-propene-1-ol + NAD+ <=> trans-3-Chloroallyl aldehyde + NADH + H+ (R05233, EC 1.1.1.1). Catalysed by S-(hydroxymethyl)glutathione dehydrogenase / alcohol dehydrogenase: BPUM_0237.
- cis-3-Chloroacrylic acid <=> cis-3-Chloroallyl aldehyde. cis-3-Chloroallyl aldehyde + H2O <=> cis-3-Chloroacrylic acid + 2 H+ (R05238, EC 1.2.1.3). Catalysed by aldehyde dehydrogenase (NAD+): BPUM_1776, BPUM_1857.
- cis-3-Chloroallyl aldehyde <=> cis-3-Chloro-2-propene-1-ol. cis-3-Chloro-2-propene-1-ol + NAD+ <=> cis-3-Chloroallyl aldehyde + NADH + H+ (R05234, EC 1.1.1.1). Catalysed by S-(hydroxymethyl)glutathione dehydrogenase / alcohol dehydrogenase: BPUM_0237.
- Chloroacetic acid <=> Chloroacetaldehyde. Chloroacetaldehyde + NAD+ + H2O <=> Chloroacetic acid + NADH + H+ (R05286, EC 1.2.1.3). Catalysed by aldehyde dehydrogenase (NAD+): BPUM_1776, BPUM_1857.
- 4-Chlorocatechol <=> 5-Chloro-2-hydroxymuconic semialdehyde. 4-Chlorocatechol + Oxygen <=> 5-Chloro-2-hydroxymuconic semialdehyde (R05406, EC 1.13.11.2). Catalysed by catechol 2,3-dioxygenase: BPUM_3530.
- D-Sorbitol <=> Sorbitol 6-phosphate. Protein N(pi)-phospho-L-histidine + D-Sorbitol <=> Protein histidine + Sorbitol 6-phosphate (R05820, EC 2.7.1.198). Catalysed by glucitol/sorbitol PTS system EIIA component: BPUM_1433; glucitol/sorbitol PTS system EIIB component: BPUM_1432; glucitol/sorbitol PTS system EIIC component: BPUM_1431.
- (R,R)-Tartaric acid <=> 2-Hydroxy-3-oxosuccinate. (R,R)-Tartaric acid + NAD+ <=> 2-Hydroxy-3-oxosuccinate + NADH + H+ (R06180, EC 1.1.1.93). Catalysed by tartrate dehydrogenase/decarboxylase / D-malate dehydrogenase: BPUM_0399.
- (R)-Lipoate <=> Lipoyl-AMP. ATP + (R)-Lipoate <=> Diphosphate + Lipoyl-AMP (R07770, EC 6.3.1.20). Catalysed by lipoate---protein ligase: BPUM_0968.
- scyllo-Inositol <=> 2,4,6/3,5-Pentahydroxycyclohexanone. scyllo-Inositol + NADP+ <=> 2,4,6/3,5-Pentahydroxycyclohexanone + NADPH + H+ (R09954, EC 1.1.1.-). Catalysed by scyllo-inositol 2-dehydrogenase (NADP+): BPUM_2785, BPUM_3597.
- (S)-2-Aminobutanoate <=> 2-Oxobutanoate. (S)-2-Aminobutanoate + 2-Oxoglutarate <=> 2-Oxobutanoate + L-Glutamate (R10991, EC 2.6.1.42). Catalysed by branched-chain amino acid aminotransferase: BPUM_2473, BPUM_3500.
- (R)-Lipoate <=> Enzyme N6-(lipoyl)lysine. ATP + (R)-Lipoate + [Lipoyl-carrier protein]-L-lysine <=> Protein N6-(lipoyl)lysine + AMP + Diphosphate (R11143, EC 6.3.1.20). Catalysed by lipoate---protein ligase: BPUM_0968.
- Acyl-[acyl-carrier protein] <=> Acyl phosphate. Acyl-[acyl-carrier protein] + Orthophosphate <=> Acyl phosphate + Acyl-carrier protein (R12240, EC 2.3.1.274). Catalysed by phosphate acyltransferase: BPUM_1488.
- (R)-Lipoate <=> Lipoylprotein. ATP + (R)-Lipoate + Glycine cleavage system H <=> Lipoylprotein + AMP + Diphosphate (R12433, EC 6.3.1.20). Catalysed by lipoate---protein ligase: BPUM_0968.
- Dihydrolipoate <=> Dihydrolipoyl-AMP. ATP + Dihydrolipoate <=> Dihydrolipoyl-AMP + Diphosphate (R12434). Catalysed by lipoate---protein ligase: BPUM_0968.
- Acyl-[acyl-carrier protein] + Malonyl-[acyl-carrier protein] <=> 3-Oxoacyl-[acyl-carrier protein] + CO2 + Acyl-carrier protein (R02768, EC 2.3.1.179). Catalysed by 3-oxoacyl-[acyl-carrier-protein] synthase II: BPUM_1058.

Other genes on the map
- BPUM_3332: ATP synthase subunit A [K02108]
- BPUM_3330: ATP synthase F0F1 subunit B [K02109]
- BPUM_3331: ATP synthase F0F1 subunit C [K02110]
- BPUM_3328: ATP F0F1 synthase subunit alpha [K02111; EC 7.1.2.2, 7.2.2.1]
- BPUM_3326: ATP F0F1 synthase subunit beta [K02112; EC 7.1.2.2, 7.2.2.1]
- BPUM_3329: ATP synthase F0F1 subunit delta [K02113]
- BPUM_3325: ATP synthase F0F1 subunit epsilon [K02114]
- BPUM_3327: ATP synthase F0F1 subunit gamma [K02115]
- BPUM_1382: quinol oxidase subunit 1 [K02274; EC 7.1.1.9]
- BPUM_1381: cytochrome B [K02275; EC 7.1.1.9]
- BPUM_1383: cytochrome B oxidoreductase [K02276; EC 7.1.1.9]
- BPUM_1384: cytochrome B6 [K02277; EC 7.1.1.9]
- BPUM_3139: glucosamine-6-phosphate deaminase [K02564; EC 3.5.99.6]
- BPUM_2872: NADH dehydrogenase [K03885; EC 1.6.5.9]
- BPUM_1987: menaquinol-cytochrome C reductase [K03886; EC 7.1.1.8]
- BPUM_1986: cytochrome b6 [K03887; EC 7.1.1.8]
- BPUM_1985: cytochrome C oxidase Cbb3 [K03888; EC 7.1.1.8]
- BPUM_1964: peptidase [K05366; EC 2.4.99.28, 3.4.16.4]
- BPUM_0505: D-alanyl-D-alanine carboxypeptidase [K07258; EC 3.4.16.4]
- BPUM_2052: D-alanyl-D-alanine carboxypeptidase [K07258; EC 3.4.16.4]
- BPUM_2079: D-alanyl-D-alanine carboxypeptidase [K07258; EC 3.4.16.4]
- BPUM_1807: D-alanyl-D-alanine carboxypeptidase [K07259; EC 3.4.16.4, 3.4.21.-]
- BPUM_1883: peptidase M15 [K07260; EC 3.4.17.14]
- BPUM_1410: stage V sporulation protein D [K08384]
- BPUM_1409: penicillin-binding protein [K08724]
- BPUM_2690: phytoene dehydrogenase [K10210; EC 1.14.99.44]
- BPUM_0957: penicillin-binding protein [K12555; EC 2.4.99.28, 3.4.16.4]
- BPUM_0722: thiosulfate dehydrogenase (quinone) large subunit [K16937; EC 1.8.5.2]
- BPUM_2817: penicillin-binding protein [K18770; EC 2.4.99.28, 3.4.16.4]
- BPUM_3388: monofunctional biosynthetic peptidoglycan transglycosylase [K21464; EC 2.4.99.28, 3.4.16.4]
- BPUM_2228: penicillin-binding protein [K21465]
- BPUM_1289: penicillin-binding protein [K21466]
- BPUM_0155: esterase [K21469; EC 3.4.16.4]
- BPUM_1007: hypothetical protein [K29029; EC 5.3.2.2]

Modules complete in this genome
- Valine/isoleucine biosynthesis, pyruvate => valine / 2-oxobutanoate => isoleucine (M00019)
- Serine biosynthesis, glycerate-3P => serine (M00020)
- Cysteine biosynthesis, serine => cysteine (M00021)
- Shikimate pathway, phosphoenolpyruvate + erythrose-4P => chorismate (M00022)
- Riboflavin biosynthesis, plants and bacteria, GTP => riboflavin/FMN/FAD (M00125)
- Tetrahydrofolate biosynthesis, GTP => THF (M00126)
- C10-C20 isoprenoid biosynthesis, bacteria (M00364)
- Histidine biosynthesis, PRPP => histidine (M00026)
- Ornithine biosynthesis, glutamate => ornithine (M00028)
- De novo purine biosynthesis, PRPP + glutamine => IMP (M00048)
- Adenine ribonucleotide biosynthesis, IMP => ADP,ATP (M00049)
- Guanine ribonucleotide biosynthesis, IMP => GDP,GTP (M00050)
- Pyrimidine ribonucleotide biosynthesis, UMP => UDP/UTP,CDP/CTP (M00052)
- Deoxyribonucleotide biosynthesis, ADP/GDP/CDP/UDP => dATP/dGTP/dCTP/dUTP (M00053)
- Methionine salvage pathway (M00034)
- beta-Oxidation, acyl-CoA synthesis (M00086)
- Polyamine biosynthesis, arginine => agmatine => putrescine => spermidine (M00133)
- C1-unit interconversion, prokaryotes (M00140)
- Formaldehyde assimilation, ribulose monophosphate pathway (M00345)
- Citrate cycle, first carbon oxidation, oxaloacetate => 2-oxoglutarate (M00010)
- Citrate cycle, second carbon oxidation, 2-oxoglutarate => oxaloacetate (M00011)
- Glycolysis, core module involving three-carbon compounds (M00002)
- Gluconeogenesis, oxaloacetate => fructose-6P (M00003)
- Pentose phosphate pathway (Pentose phosphate cycle) (M00004)
- PRPP biosynthesis, ribose-5P => PRPP (M00005)
- Pentose phosphate pathway, oxidative phase, glucose-6P => ribulose-5P (M00006)
- Glycolysis (Embden-Meyerhof pathway), glucose => pyruvate (M00001)
- NAD biosynthesis, aspartate => quinolinate => NAD (M00115)
- Menaquinone biosynthesis, chorismate (+ polyprenyl-PP) => menaquinol (M00116)
- Pantothenate biosynthesis, valine/L-aspartate => pantothenate (M00119)
- Lysine biosynthesis, acetyl-DAP pathway, aspartate => lysine (M00525)
- Pentose phosphate pathway, non-oxidative phase, fructose-6P => ribose-5P (M00007)
- Citrate cycle (TCA cycle, Krebs cycle) (M00009)
- Proline biosynthesis, glutamate => proline (M00015)
- Methionine biosynthesis, aspartate => homoserine => methionine (M00017)
- Threonine biosynthesis, aspartate => homoserine => threonine (M00018)
- Coenzyme A biosynthesis, pantothenate => CoA (M00120)
- C5 isoprenoid biosynthesis, non-mevalonate pathway (M00096)
- Assimilatory sulfate reduction, sulfate => H2S (M00176)
- Cytochrome bc1 complex respiratory unit (M00151)
- Cytochrome c oxidase, prokaryotes (M00155)
- UDP-Glc biosynthesis, Glc => UDP-Glc (M00549)
- Betaine biosynthesis, choline => betaine (M00555)
- Glycine cleavage system (M00621)
- Cytochrome aa3-600 menaquinol oxidase (M00416)
- UDP-Gal biosynthesis, Gal => UDP-Gal (M00554)
- Isoleucine biosynthesis, threonine => 2-oxobutanoate => isoleucine (M00570)
- Galacturonate degradation, bacteria, galacturonate => pyruvate + glyceraldehyde-3P (M00631)
- F-type ATPase, prokaryotes and chloroplasts (M00157)
- Phosphate acetyltransferase-acetate kinase pathway, acetyl-CoA => acetate (M00579)
- Leucine biosynthesis, 2-oxoisovalerate => 2-oxoisocaproate (M00432)
- Fatty acid biosynthesis, initiation (M00082)
- Fatty acid biosynthesis, elongation (M00083)
- Pyruvate oxidation, pyruvate => acetyl-CoA (M00307)
- Cysteine biosynthesis, methionine => cysteine (M00609)
- Arginine biosynthesis, ornithine => arginine (M00844)
- Siroheme biosynthesis, glutamyl-tRNA => siroheme (M00846)
- dTDP-L-Rha biosynthesis, Glc-1P => dTDP-L-Rha (M00793)
- Kanosamine biosynthesis, glucose-6P => kanosamine (M00877)
- Bacilysin biosynthesis, prephenate => bacilysin (M00787)
- Lipoic acid biosynthesis, animals and bacteria, octanoyl-ACP => dihydrolipoyl-H => dihydrolipoyl-E2 (M00883)
- Proline degradation, proline => glutamate (M00970)
- Proline metabolism (M00972)
- Heme biosynthesis, bacteria, glutamyl-tRNA => coproporphyrin III => heme (M00926)
- UDP-GlcNAc biosynthesis, prokaryotes, Fru-6P => UDP-GlcNAc (M00909)
- Pyridoxal phosphate biosynthesis, R5P + glyceraldehyde-3P + glutamine => pyridoxal-P (M00916)
- Thiamine salvage pathway, HMP/HET => TMP (M00899)
- Thiamine biosynthesis, prokaryotes, AIR (+ DXP/glycine) => TMP/TPP (M00895)
- UDP-MurNAc biosynthesis, Fru-6P => UDP-MurNAc (M00995)
- PreQ1 biosynthesis, GTP => 7-Aminomethyl-7-deazaguanine (M00988)
- Methylcitrate cycle (M00982)

Related pathways
- Glycolysis / Gluconeogenesis; Citrate cycle (TCA cycle); Pentose phosphate pathway; Pentose and glucuronate interconversions; Fructose and mannose metabolism; Galactose metabolism; Ascorbate and aldarate metabolism; Fatty acid biosynthesis; Fatty acid degradation; Ubiquinone and other terpenoid-quinone biosynthesis; Oxidative phosphorylation; Arginine biosynthesis; Purine metabolism; Pyrimidine metabolism; Alanine, aspartate and glutamate metabolism; Glycine, serine and threonine metabolism; Monobactam biosynthesis; Cysteine and methionine metabolism; Valine, leucine and isoleucine degradation; Valine, leucine and isoleucine biosynthesis; Lysine biosynthesis; Lysine degradation; Arginine and proline metabolism; Carbapenem biosynthesis; Histidine metabolism; Tyrosine metabolism; Phenylalanine metabolism; Benzoate degradation; Tryptophan metabolism; Phenylalanine, tyrosine and tryptophan biosynthesis; Novobiocin biosynthesis; beta-Alanine metabolism; Taurine and hypotaurine metabolism; Selenocompound metabolism; Cyanoamino acid metabolism; D-Amino acid metabolism; Glutathione metabolism; Starch and sucrose metabolism; Amino sugar and nucleotide sugar metabolism; Streptomycin biosynthesis; Polyketide sugar unit biosynthesis; Acarbose and validamycin biosynthesis; O-Antigen nucleotide sugar biosynthesis; O-Antigen repeat unit biosynthesis; Exopolysaccharide biosynthesis; Peptidoglycan biosynthesis; Teichoic acid biosynthesis; Glycerolipid metabolism; Inositol phosphate metabolism; Glycerophospholipid metabolism; alpha-Linolenic acid metabolism; Sphingolipid metabolism; Pyruvate metabolism; Xylene degradation; Chloroalkane and chloroalkene degradation; Naphthalene degradation; Aminobenzoate degradation; Glyoxylate and dicarboxylate metabolism; Propanoate metabolism; Styrene degradation; Butanoate metabolism; C5-Branched dibasic acid metabolism; One carbon pool by folate; Methane metabolism; Thiamine metabolism; Riboflavin metabolism; Vitamin B6 metabolism; Nicotinate and nicotinamide metabolism; Pantothenate and CoA biosynthesis; Biotin metabolism; Lipoic acid metabolism; Folate biosynthesis; Porphyrin metabolism; Terpenoid backbone biosynthesis; Carotenoid biosynthesis; Pinene, camphor and geraniol degradation; Nitrogen metabolism; Sulfur metabolism; Biosynthesis of various antibiotics; Biosynthesis of various plant secondary metabolites
